Transport, extracellular in Bacillus cereus F (part 2 of 2)
Subsystem of AGORA2 Bacillus cereus F, a genome-scale metabolic model of Bacillus cereus F, version 2.01. It holds 193 reactions and 217 genes.

- Glycylleucine [extracellular space] + H+ [extracellular space] => Glycylleucine [cytosol] + H+ [cytosol]. Transport of Glycylleucine by the Apical Pept1 Amino Acid Transporters, encoded by (MW1_RS06260 or MW1_RS04490 or MW1_RS00930 or MW1_RS01150) or (MW1_RS11185 or MW1_RS00920 or MW1_RS05555 or MW1_RS06250 or MW1_RS04000 or MW1_RS04480 or MW1_RS11775) or (MW1_RS03235 or MW1_RS04485 or MW1_RS01145 or MW1_RS00925 or MW1_RS06255) or (MW1_RS17320 or MW1_RS00960 or MW1_RS17315 or MW1_RS13925 or MW1_RS03215 or MW1_RS09420 or MW1_RS17325 or MW1_RS00965 or MW1_RS04200 or MW1_RS06285 or MW1_RS00935 or MW1_RS04470 or MW1_RS01125 or MW1_RS10240 or MW1_RS13760 or MW1_RS06240).
- ATP [cytosol] + Glycyl-L-methionine [extracellular space] + H2O [cytosol] => ADP [cytosol] + Glycyl-L-methionine [cytosol] + H+ [cytosol] + phosphate [cytosol]. Glycyl-L-methionine transport via ABC system, encoded by (MW1_RS06260 or MW1_RS00930 or MW1_RS04490 or MW1_RS01150) or (MW1_RS04480 or MW1_RS11775 or MW1_RS04000 or MW1_RS06250 or MW1_RS11185 or MW1_RS05555 or MW1_RS00920) or (MW1_RS03235 or MW1_RS04485 or MW1_RS01145 or MW1_RS00925 or MW1_RS06255) or (MW1_RS13760 or MW1_RS06240 or MW1_RS10240 or MW1_RS04470 or MW1_RS01125 or MW1_RS00935 or MW1_RS06285 or MW1_RS00965 or MW1_RS04200 or MW1_RS17325 or MW1_RS09420 or MW1_RS03215 or MW1_RS17315 or MW1_RS13925 or MW1_RS17320 or MW1_RS00960).
- ATP [cytosol] + Glycylphenylalanine [extracellular space] + H2O [cytosol] => ADP [cytosol] + Glycylphenylalanine [cytosol] + H+ [cytosol] + phosphate [cytosol]. Glycyl-L-phenylalanine transport via ABC system, encoded by (MW1_RS06260 or MW1_RS01150 or MW1_RS00930 or MW1_RS04490) or (MW1_RS04480 or MW1_RS11775 or MW1_RS04000 or MW1_RS00920 or MW1_RS11185 or MW1_RS05555 or MW1_RS06250) or (MW1_RS03235 or MW1_RS04485 or MW1_RS01145 or MW1_RS00925 or MW1_RS06255) or (MW1_RS00935 or MW1_RS13760 or MW1_RS06240 or MW1_RS01125 or MW1_RS04470 or MW1_RS10240 or MW1_RS04200 or MW1_RS00965 or MW1_RS17325 or MW1_RS06285 or MW1_RS17315 or MW1_RS13925 or MW1_RS09420 or MW1_RS03215 or MW1_RS00960 or MW1_RS17320).
- ATP [cytosol] + Glycylproline [extracellular space] + H2O [cytosol] => ADP [cytosol] + Glycylproline [cytosol] + H+ [cytosol] + phosphate [cytosol]. Glycyl-L-proline transport via ABC system, encoded by (MW1_RS01150 or MW1_RS00930 or MW1_RS04490 or MW1_RS06260) or (MW1_RS06250 or MW1_RS11185 or MW1_RS05555 or MW1_RS00920 or MW1_RS04000 or MW1_RS04480 or MW1_RS11775) or (MW1_RS03235 or MW1_RS04485 or MW1_RS06255 or MW1_RS01145 or MW1_RS00925) or (MW1_RS09420 or MW1_RS03215 or MW1_RS17315 or MW1_RS13925 or MW1_RS00960 or MW1_RS17320 or MW1_RS13760 or MW1_RS06240 or MW1_RS04470 or MW1_RS01125 or MW1_RS10240 or MW1_RS00935 or MW1_RS06285 or MW1_RS00965 or MW1_RS04200 or MW1_RS17325).
- ATP [cytosol] + Glycyl-L-tyrosine [extracellular space] + H2O [cytosol] => ADP [cytosol] + Glycyl-L-tyrosine [cytosol] + H+ [cytosol] + phosphate [cytosol]. Glycyl-L-tyrosine transport via ABC system, encoded by (MW1_RS00930 or MW1_RS04490 or MW1_RS01150 or MW1_RS06260) or (MW1_RS06250 or MW1_RS05555 or MW1_RS11185 or MW1_RS00920 or MW1_RS04480 or MW1_RS11775 or MW1_RS04000) or (MW1_RS04485 or MW1_RS03235 or MW1_RS00925 or MW1_RS01145 or MW1_RS06255) or (MW1_RS17320 or MW1_RS00960 or MW1_RS17315 or MW1_RS13925 or MW1_RS03215 or MW1_RS09420 or MW1_RS17325 or MW1_RS04200 or MW1_RS00965 or MW1_RS06285 or MW1_RS00935 or MW1_RS04470 or MW1_RS01125 or MW1_RS10240 or MW1_RS06240 or MW1_RS13760).
- Glycine [extracellular space] + H+ [extracellular space] <=> Glycine [cytosol] + H+ [cytosol]. Glycine Reversible Transport via Proton Symport, encoded by MW1_RS03400.
- H2O [extracellular space] <=> H2O [cytosol]. H2O Transport via Diffusion, no gene assigned.
- Hydrogen sulfide [extracellular space] <=> Hydrogen sulfide [cytosol]. h2s transport (diffusion), no gene assigned.
- ATP [cytosol] + H2O [cytosol] + Protoheme [extracellular space] => ADP [cytosol] + H+ [cytosol] + Protoheme [cytosol] + phosphate [cytosol]. Heme transport via ABC system (EC 3.6.3.41), no gene assigned.
- ATP [cytosol] + H2O [cytosol] + hexanesulfonate [extracellular space] => ADP [cytosol] + H+ [cytosol] + hexanesulfonate [cytosol] + phosphate [cytosol]. hexanesulfonate transport via ABC system, encoded by MW1_RS14110 and MW1_RS14115 and MW1_RS14120.
- ATP [cytosol] + H2O [cytosol] + Hg2+ [cytosol] => ADP [cytosol] + H+ [cytosol] + Hg2+ [extracellular space] + phosphate [cytosol]. Mercury (Hg+2) ABC transporter, encoded by MW1_RS18040 or MW1_RS02130.
- H+ [extracellular space] + L-histidine [extracellular space] <=> H+ [cytosol] + L-histidine [cytosol]. L-histidine reversible transport via proton symport, no gene assigned.
- Hypoxanthine [extracellular space] => Hypoxanthine [cytosol]. Hypoxanthine transport irreversible, encoded by MW1_RS03760 or MW1_RS03405.
- ATP [cytosol] + H2O [cytosol] + L-isoleucine [extracellular space] => ADP [cytosol] + H+ [cytosol] + L-isoleucine [cytosol] + phosphate [cytosol]. L-isoleucine transport via ABC system, encoded by MW1_RS09695 or MW1_RS09685 or MW1_RS09705 or MW1_RS09690 or MW1_RS09700.
- H+ [extracellular space] + L-isoleucine [extracellular space] <=> H+ [cytosol] + L-isoleucine [cytosol]. L-isoleucine reversible transport via proton symport, encoded by MW1_RS03385 or MW1_RS09585 or MW1_RS07545 or MW1_RS04010 or MW1_RS22765 or MW1_RS10350.
- H+ + Indolepyruvate <=> CO2 + indol-3-ylacetaldehyde in the cytosol. Indole-3-pyruvate decarboxylase (EC 4.1.1.43, 4.1.1.74), encoded by MW1_RS12270.
- H+ [extracellular space] + Inosine [extracellular space] <=> H+ [cytosol] + Inosine [cytosol]. Inosine Transport in via Proton Symport, Reversible, encoded by MW1_RS26265.
- ATP [cytosol] + H2O [cytosol] + Isethionic acid [extracellular space] => ADP [cytosol] + H+ [cytosol] + Isethionic acid [cytosol] + phosphate [cytosol]. isethionate transport via ABC system, encoded by MW1_RS14110 and MW1_RS14115 and MW1_RS14120.
- Isoniazid [extracellular space] <=> Isoniazid [cytosol]. Isoniazid permease, no gene assigned.
- L-cysteate(1-) [extracellular space] + ATP [cytosol] + H2O [cytosol] => L-cysteate(1-) [cytosol] + ADP [cytosol] + H+ [cytosol] + phosphate [cytosol]. L-cysteate transport via ABC system, encoded by MW1_RS14110 and MW1_RS14115 and MW1_RS14120.
- ATP [cytosol] + H2O [cytosol] + L-leucine [extracellular space] => ADP [cytosol] + H+ [cytosol] + L-leucine [cytosol] + phosphate [cytosol]. L-leucine transport via ABC system, encoded by MW1_RS09695 or MW1_RS09685 or MW1_RS09705 or MW1_RS09690 or MW1_RS09700.
- H+ [extracellular space] + L-leucine [extracellular space] <=> H+ [cytosol] + L-leucine [cytosol]. L-leucine reversible transport via proton symport, encoded by MW1_RS10350 or MW1_RS22765 or MW1_RS07545 or MW1_RS09585 or MW1_RS03385 or MW1_RS04010.
- H+ [extracellular space] + L-lactate [extracellular space] <=> H+ [cytosol] + L-lactate [cytosol]. L-Lactate Reversible Transport via Proton Symport, encoded by WP_016718949.1 or WP_016716437.1 or MW1_RS02985 or MW1_RS06570 or MW1_RS26230.
- ATP [cytosol] + H2O [cytosol] + Maltohexaose [extracellular space] => ADP [cytosol] + H+ [cytosol] + Maltohexaose [cytosol] + phosphate [cytosol]. maltohexaose transport via ABC system, encoded by MW1_RS19845 or MW1_RS19840 or MW1_RS19865 or MW1_RS19850.
- ATP [cytosol] + H2O [cytosol] + maltotriose [extracellular space] => ADP [cytosol] + H+ [cytosol] + maltotriose [cytosol] + phosphate [cytosol]. Maltotriose transport via ABC system (EC 3.6.3), encoded by MW1_RS19865 and MW1_RS19840 and MW1_RS19850 and MW1_RS19845.
- ATP [cytosol] + H2O [cytosol] + Maltose [extracellular space] => ADP [cytosol] + H+ [cytosol] + Maltose [cytosol] + phosphate [cytosol]. maltose transport via ABC system (EC 3.6.3.19), encoded by MW1_RS19865 or MW1_RS10030 or (MW1_RS19845 and MW1_RS19840 and MW1_RS19850).
- Maltose [extracellular space] + Phosphoenolpyruvate [cytosol] => Maltose 6-phosphate [cytosol] + Pyruvate [cytosol]. maltose transport via PEP:Pyr PTS, encoded by MW1_RS01910 and MW1_RS20035 and MW1_RS01910 and unknown gene.
- D-Mannose [extracellular space] + Phosphoenolpyruvate [cytosol] => D-Mannose 6-phosphate [cytosol] + Pyruvate [cytosol]. D-mannose transport via PEP:Pyr PTS, encoded by unknown genes and MW1_RS20035 and unknown gene.
- ATP [cytosol] + H2O [cytosol] + L-methionyl-L-alanine [extracellular space] => ADP [cytosol] + H+ [cytosol] + L-methionyl-L-alanine [cytosol] + phosphate [cytosol]. L-methionyl-L-alanine transport via ABC system, encoded by (MW1_RS06260 or MW1_RS00930 or MW1_RS04490 or MW1_RS01150) or (MW1_RS06250 or MW1_RS11185 or MW1_RS05555 or MW1_RS00920 or MW1_RS04000 or MW1_RS04480 or MW1_RS11775) or (MW1_RS04485 or MW1_RS03235 or MW1_RS06255 or MW1_RS00925 or MW1_RS01145) or (MW1_RS06285 or MW1_RS04200 or MW1_RS00965 or MW1_RS17325 or MW1_RS13760 or MW1_RS06240 or MW1_RS01125 or MW1_RS04470 or MW1_RS10240 or MW1_RS00935 or MW1_RS17320 or MW1_RS00960 or MW1_RS09420 or MW1_RS03215 or MW1_RS13925 or MW1_RS17315).
- ATP [cytosol] + H2O [cytosol] + D-Methionine [extracellular space] => ADP [cytosol] + H+ [cytosol] + D-Methionine [cytosol] + phosphate [cytosol]. D-methionine transport via ABC system, encoded by unknown gene and (MW1_RS01580 or MW1_RS25005 or MW1_RS00860) and (MW1_RS00870 or MW1_RS24995 or MW1_RS25000 or MW1_RS01585 or WP_016718832.1 or WP_000722401.1 or WP_000721591.1).
- ATP [cytosol] + H2O [cytosol] + L-Methionine Sulfoxide [extracellular space] => ADP [cytosol] + H+ [cytosol] + L-Methionine Sulfoxide [cytosol] + phosphate [cytosol]. L-methionine S-oxide transport via ABC system, encoded by unknown gene and (MW1_RS25005 or MW1_RS01580 or MW1_RS00860) and (MW1_RS24995 or MW1_RS00870 or MW1_RS01585 or MW1_RS25000 or WP_016718832.1 or WP_000722401.1 or WP_000721591.1).
- ATP [cytosol] + H2O [cytosol] + L-methionine-R-sulfoxide [extracellular space] => ADP [cytosol] + H+ [cytosol] + L-methionine-R-sulfoxide [cytosol] + phosphate [cytosol]. L-methionine R-oxide transport via ABC system, encoded by (MW1_RS01585 or MW1_RS25000 or MW1_RS24995 or MW1_RS00870 or WP_000722401.1 or WP_000721591.1 or WP_016718832.1) and (MW1_RS00860 or MW1_RS01580 or MW1_RS25005) and unknown gene.
- ATP [cytosol] + H2O [cytosol] + L-methionine [extracellular space] => ADP [cytosol] + H+ [cytosol] + L-methionine [cytosol] + phosphate [cytosol]. L-methionine transport via ABC system, encoded by unknown gene and (MW1_RS00860 or MW1_RS25005 or MW1_RS01580) and (MW1_RS01585 or MW1_RS25000 or MW1_RS24995 or MW1_RS00870 or WP_000721591.1 or WP_000722401.1 or WP_016718832.1).
- Menaquinone 8 [cytosol] <=> Menaquinone 8 [extracellular space]. Menaquinone Secretion/ Uptake (Menaquinone 8), no gene assigned.
- D-Mannitol [extracellular space] + Phosphoenolpyruvate [cytosol] => D-Mannitol 1-phosphate [cytosol] + Pyruvate [cytosol]. mannitol transport via PEP:Pyr PTS, encoded by unknown gene and MW1_RS20035 and unknown genes.
- H+ [extracellular space] + Mn2+ [extracellular space] => H+ [cytosol] + Mn2+ [cytosol]. manganese transport in via proton symport, encoded by MW1_RS09450.
- ATP [cytosol] + H2O [cytosol] + Molybdate [extracellular space] => ADP [cytosol] + H+ [cytosol] + Molybdate [cytosol] + phosphate [cytosol]. molybdate transport via ABC system (EC 3.6.3.29), encoded by MW1_RS01005.
- ATP [cytosol] + H2O [cytosol] + 3-(n-Morpholino)Propanesulfonic Acid [extracellular space] => ADP [cytosol] + H+ [cytosol] + 3-(n-Morpholino)Propanesulfonic Acid [cytosol] + phosphate [cytosol]. MOPS transport via ABC system, encoded by MW1_RS14115 and MW1_RS14120 and MW1_RS14110.
- Menaquinone 7 [cytosol] => Menaquinone 7 [extracellular space]. Menaquinone 7 secretion, no gene assigned.
- ATP [cytosol] + H2O [cytosol] + methanesulfonate [extracellular space] => ADP [cytosol] + H+ [cytosol] + methanesulfonate [cytosol] + phosphate [cytosol]. methanesulfonate transport via ABC system (periplasm), encoded by MW1_RS14115 and MW1_RS14120 and MW1_RS14110.
- H+ [extracellular space] + Sodium [cytosol] <=> H+ [cytosol] + Sodium [extracellular space]. Sodium Proton Antiporter (H:Na Is 1:1), encoded by MW1_RS23760 or (MW1_RS04090 or MW1_RS25345) or MW1_RS03430 or ((WP_000253747.1 or WP_000711544.1 or WP_000843989.1 or MW1_RS01720) and MW1_RS03430).
- Ammonium [extracellular space] <=> Ammonium [cytosol]. Transport of Ammonium ion (EC 3.2.1.18), no gene assigned.
- NMN [extracellular space] => NMN [cytosol]. NMN permease, encoded by MW1_RS00985.
- H+ [extracellular space] + Nitrite [extracellular space] <=> H+ [cytosol] + Nitrite [cytosol]. nitrite transport in via proton symport, reversible, encoded by MW1_RS06865.
- O2 [extracellular space] => O2 [cytosol]. O2 transport in via diffusion, no gene assigned.
- H+ [extracellular space] + Orotate [extracellular space] => H+ [cytosol] + Orotate [cytosol]. Orotate Transporter, no gene assigned.
- oxalate(2-) [cytosol] => oxalate(2-) [extracellular space]. Oxalate secretion by diffusion, no gene assigned.
- ATP [cytosol] + H2O [cytosol] + Lead [cytosol] => ADP [cytosol] + H+ [cytosol] + Lead [extracellular space] + phosphate [cytosol]. Lead (Pb+2) ABC transporter, encoded by MW1_RS02130 or MW1_RS18040.
- H+ [extracellular space] + L-phenylalanine [extracellular space] <=> H+ [cytosol] + L-phenylalanine [cytosol]. L-phenylalanine reversible transport via proton symport, no gene assigned.
- ATP [cytosol] + H2O [cytosol] + phosphate [extracellular space] => ADP [cytosol] + H+ [cytosol] + 2 phosphate [cytosol]. phosphate transport via ABC system (EC 3.6.3.27), encoded by (MW1_RS03515 or MW1_RS21150) and MW1_RS21135 and (MW1_RS21140 or MW1_RS03525) and (MW1_RS21145 or MW1_RS03520).
- H+ [extracellular space] + phosphate [extracellular space] <=> H+ [cytosol] + phosphate [cytosol]. Transport of Orthophosphate (EC 3.2.1.18), encoded by MW1_RS07595.
- Sodium [extracellular space] + (R)-Pantothenate [extracellular space] => Sodium [cytosol] + (R)-Pantothenate [cytosol]. Pantothenate sodium symporter, encoded by MW1_RS17160.
- H+ [cytosol] + Diphosphate [cytosol] => H+ [extracellular space] + Diphosphate [extracellular space]. Diphosphate export via proton symport, encoded by MW1_RS07595.
- L-proline [extracellular space] <=> L-proline [cytosol]. Transport of Proline via Pat4, encoded by MW1_RS14610.
- H+ [extracellular space] + L-proline [extracellular space] => H+ [cytosol] + L-proline [cytosol]. L proline transport in via proton symport, encoded by MW1_RS14610.
- Sodium [extracellular space] + L-proline [extracellular space] => Sodium [cytosol] + L-proline [cytosol]. Na+/Proline-L Symporter, encoded by MW1_RS06520.
- ATP [cytosol] + H2O [cytosol] + Putrescine [extracellular space] => ADP [cytosol] + H+ [cytosol] + phosphate [cytosol] + Putrescine [cytosol]. Putrescine-ABC transport (EC 3.6.3.31), encoded by MW1_RS06765 and MW1_RS06760 and unknown gene and MW1_RS06755 and MW1_RS06750 and unknown genes.
- H+ [extracellular space] + Riboflavin [extracellular space] <=> H+ [cytosol] + Riboflavin [cytosol]. riboflavin transport in via proton symport reversible, encoded by MW1_RS07750.
- Phosphoenolpyruvate [cytosol] + Salicin [extracellular space] => Pyruvate [cytosol] + Salicin 6-phosphate [cytosol]. salicin transport via PEP:Pyr PTS, encoded by unknown genes and MW1_RS20035.
- Phosphoenolpyruvate [cytosol] + D-glucitol [extracellular space] => Pyruvate [cytosol] + D-Sorbitol 6-phosphate [cytosol]. D sorbitol transport via PEPPyr PTS, encoded by unknown genes and MW1_RS20035 and unknown genes.
- H+ [extracellular space] + L-serine [extracellular space] <=> H+ [cytosol] + L-serine [cytosol]. L-serine reversible transport via proton symport, encoded by MW1_RS03400 or MW1_RS16445.
- H+ [extracellular space] + sulfate [extracellular space] <=> H+ [cytosol] + sulfate [cytosol]. sulfate transport in via proton symport, encoded by MW1_RS11900 or MW1_RS03200 or MW1_RS04360.
- ATP [cytosol] + H2O [cytosol] + Spermidine [extracellular space] => ADP [cytosol] + H+ [cytosol] + phosphate [cytosol] + Spermidine [cytosol]. spermidine transport via ABC system (EC 3.6.3.31), encoded by MW1_RS06755 and unknown genes and MW1_RS06750 and MW1_RS06765 and unknown gene and MW1_RS06760.
- H+ [extracellular space] + Succinate [extracellular space] <=> H+ [cytosol] + Succinate [cytosol]. succinate transport via proton symport, no gene assigned.
- Phosphoenolpyruvate [cytosol] + Sucrose [extracellular space] => Pyruvate [cytosol] + Sucrose 6-phosphate [cytosol]. sucrose transport via PEP:Pyr PTS (EC 2.7.1.69), encoded by unknown genes and MW1_RS20035 and unknown gene.
- ATP [cytosol] + H2O [cytosol] + sulfoacetate [extracellular space] => ADP [cytosol] + H+ [cytosol] + phosphate [cytosol] + sulfoacetate [cytosol]. sulfoacetate transport via ABC system, encoded by MW1_RS14110 and MW1_RS14120 and MW1_RS14115.
- ATP [cytosol] + H2O [cytosol] + sulfate [extracellular space] => ADP [cytosol] + H+ [cytosol] + phosphate [cytosol] + sulfate [cytosol]. sulfate transport via ABC system (EC 3.6.3.25), encoded by MW1_RS05450 and MW1_RS05440 and MW1_RS05445 and MW1_RS05435.
- ATP [cytosol] + H2O [cytosol] + Taurine [extracellular space] => ADP [cytosol] + H+ [cytosol] + phosphate [cytosol] + Taurine [cytosol]. taurine transport via ABC system (EC 3.6.3.36), encoded by MW1_RS14110 and MW1_RS14120 and MW1_RS14115.
- H+ [extracellular space] + Thymidine [extracellular space] <=> H+ [cytosol] + Thymidine [cytosol]. Thymidine Transport in via Proton Symport Reversible, encoded by MW1_RS26265.
- H+ [cytosol] + Thiamin [extracellular space] <=> H+ [extracellular space] + Thiamin [cytosol]. Thiamine Transport in via Proton Antiport, no gene assigned.
- H+ [extracellular space] + L-threonine [extracellular space] <=> H+ [cytosol] + L-threonine [cytosol]. L-threonine reversible transport via proton symport, no gene assigned.
- Phosphoenolpyruvate [cytosol] + Trehalose [extracellular space] => Pyruvate [cytosol] + alpha,alpha-Trehalose 6-phosphate [cytosol]. trehalose transport via PEP:Pyr PTS (EC 2.7.1.69), encoded by MW1_RS03090 and unknown gene and MW1_RS20035 and MW1_RS03090.
- H+ [extracellular space] + L-tryptophan [extracellular space] <=> H+ [cytosol] + L-tryptophan [cytosol]. L-tryptophan reversible transport via proton symport, no gene assigned.
- ATP [cytosol] + H2O [cytosol] + thiosulfate(2-) [extracellular space] => ADP [cytosol] + H+ [cytosol] + phosphate [cytosol] + thiosulfate(2-) [cytosol]. thiosulfate transport via ABC system (EC 3.6.3.25), encoded by MW1_RS05435 or MW1_RS05450.
- H+ [extracellular space] + L-tyrosine [extracellular space] <=> H+ [cytosol] + L-tyrosine [cytosol]. L-tyrosine reversible transport via proton symport, no gene assigned.
- H+ [extracellular space] + uracil [extracellular space] => H+ [cytosol] + uracil [cytosol]. uracil transport in via proton symport, encoded by MW1_RS18825.
- H+ [extracellular space] + Uridine [extracellular space] <=> H+ [cytosol] + Uridine [cytosol]. Uridine Transport in via Proton Symport Reversible, encoded by MW1_RS26265.
- ATP [cytosol] + H2O [cytosol] + L-valine [extracellular space] => ADP [cytosol] + H+ [cytosol] + phosphate [cytosol] + L-valine [cytosol]. L-valine transport via ABC system, encoded by MW1_RS09695 or MW1_RS09685 or MW1_RS09705 or MW1_RS09690 or MW1_RS09700.
- H+ [extracellular space] + L-valine [extracellular space] <=> H+ [cytosol] + L-valine [cytosol]. L-valine reversible transport via proton symport, encoded by MW1_RS09585 or MW1_RS03385 or MW1_RS07545 or MW1_RS04010 or MW1_RS22765 or MW1_RS10350.
- H+ [extracellular space] + Xanthine [extracellular space] => H+ [cytosol] + Xanthine [cytosol]. xanthine transport in via proton symport, encoded by MW1_RS22545 or WP_029141205.1 or WP_016717032.1 or MW1_RS27095 or MW1_RS08185.
- ATP [cytosol] + H2O [cytosol] + Zinc [extracellular space] => ADP [cytosol] + H+ [cytosol] + phosphate [cytosol] + Zinc [cytosol]. zinc transport via ABC system (EC 3.6.3.5), encoded by MW1_RS10210 and MW1_RS21200 and MW1_RS21195.
- L-glutamate [extracellular space] + Sodium [extracellular space] => L-glutamate [cytosol] + Sodium [cytosol]. Major Facilitator (Mfs) Tcdb:2.A.18.6.3, encoded by MW1_RS07285 or MW1_RS26145.
- Chloride [extracellular space] <=> Chloride [cytosol]. Major Facilitator(MFS) TCDB:2.A.1.14.6, no gene assigned.
- 7-Aminoclonazepam [extracellular space] <=> 7-Aminoclonazepam [cytosol]. 7-Aminoclonazepam transport, reversible, hypothetical reaction, no gene assigned.
- 7-Amino Nitrozepam [extracellular space] <=> 7-Amino Nitrozepam [cytosol]. 7-Amino Nitrozepam transport, reversible, hypothetical reaction, no gene assigned.
- Chloramphenicol [extracellular space] <=> Chloramphenicol [cytosol]. Chloramphenicol transport, reversible, hypothetical reaction, no gene assigned.
- Clonazepam [extracellular space] <=> Clonazepam [cytosol]. Clonazepam transport, reversible, hypothetical reaction, no gene assigned.
- Nitrosochloramphenicol [extracellular space] <=> Nitrosochloramphenicol [cytosol]. Nitrosochloramphenicol transport, reversible, hypothetical reaction, no gene assigned.
- Nitrazepam, Benzalin, Neozepam [extracellular space] <=> Nitrazepam, Benzalin, Neozepam [cytosol]. Nitrazepam transport, reversible, hypothetical reaction, no gene assigned.
- ATP [cytosol] + Cu2+ [extracellular space] + H2O [cytosol] => ADP [cytosol] + Cu2+ [cytosol] + H+ [cytosol] + phosphate [cytosol]. Copper transport via ABC system (EC 3.6.3.4), encoded by MW1_RS02130 or MW1_RS18040.
- ATP [cytosol] + Cu2+ [cytosol] + H2O [cytosol] => ADP [cytosol] + Cu2+ [extracellular space] + H+ [cytosol] + phosphate [cytosol]. Copper export via ATPase (EC 3.6.3, 3.6.3.4), encoded by MW1_RS02130 or MW1_RS18040.
- ATP [cytosol] + H2O [cytosol] + potassium [extracellular space] => ADP [cytosol] + H+ [extracellular space] + potassium [cytosol] + phosphate [cytosol]. H+/K+ Gastric/Non-Gastric P-ATPase And ABC ATPase (EC 3.6.3.10, 3.6.3.12), encoded by MW1_RS03685 or MW1_RS03680 or MW1_RS03690.
- potassium [extracellular space] <=> potassium [cytosol]. potassium transport via uniport reversible (facilitated diffusion), no gene assigned.
- H+ [extracellular space] + potassium [cytosol] => H+ [cytosol] + potassium [extracellular space]. potassium proton antiporter irreversible, encoded by MW1_RS06875 or MW1_RS19660.
- H+ [extracellular space] + L-lysine [extracellular space] <=> H+ [cytosol] + L-lysine [cytosol]. L-lysine reversible transport via proton symport, encoded by MW1_RS14840.
- H+ [extracellular space] + L-lysine [cytosol] => H+ [cytosol] + L-lysine [extracellular space]. L-lysine transport out via proton antiport (cytoplasm to extracellular), encoded by MW1_RS09965 or MW1_RS12090 or MW1_RS08330.
- ATP [cytosol] + H2O [cytosol] + magnesium [extracellular space] => ADP [cytosol] + H+ [cytosol] + magnesium [cytosol] + phosphate [cytosol]. magnesium transport via ABC system (EC 3.6.3.2), no gene assigned.
- magnesium [cytosol] <=> magnesium [extracellular space]. magnesium transport in/out via permease (no H+), encoded by (WP_000932390.1 or WP_000964962.1) or (MW1_RS20230 or MW1_RS10285 or WP_001998197.1).
- ATP [cytosol] + H2O [cytosol] + D-ribose [cytosol] => ADP [cytosol] + H+ [cytosol] + phosphate [cytosol] + D-ribose [extracellular space]. D-ribose transport out via ABC system, encoded by MW1_RS03280 and (MW1_RS15240 or MW1_RS03270 or MW1_RS03750) and (MW1_RS03275 or MW1_RS03745 or MW1_RS15235) and MW1_RS03265.
- ATP [cytosol] + H2O [cytosol] + D-ribose [extracellular space] => ADP [cytosol] + H+ [cytosol] + phosphate [cytosol] + D-ribose [cytosol]. D-ribose transport via ABC system (EC 3.6.3.17), encoded by MW1_RS03280 and (MW1_RS03750 or MW1_RS15240 or MW1_RS03270) and (MW1_RS03275 or MW1_RS15235 or MW1_RS03745) and MW1_RS03265.